One subsystem of Escherichia fergusonii ATCC 35469 (cgj-tang/MAMBO_MCMC_run), a genome-scale metabolic model of Escherichia fergusonii ATCC 35469: 14 reactions and 8 genes.
The model file names no subsystems; reactions are grouped by the subsystem or pathway that their identifiers have in BiGG, VMH, KEGG or MetaCyc, so a group may be only a fragment of its pathway.

1. R07384
   CMP + 2 proton + Plasmenylethanolamine <-> 1-Alkenyl-2-acylglycerol + CDP-ethanolamine(1-)  (cytosol)
   Genes: g.2499.peg.354

2. Ethanolamine phosphorylase, EC 4.99.1.-
   etha + hydrogenphosphate -> (2-Aminoethyl)phosphonate + Hydrogen peroxide  (cytosol)
   Genes: g.2499.peg.2979

3. Hexadecanoyl(palmitoyl)-glycerol-3-phosphate O-acyltransferase
   Glycerol 3-phosphate + fa6coa,Iso-C16:0 CoA Isohexadecanoyl-CoA <-> 1-hexadecanoyl-sn-glycerol 3-phosphate + Coenzyme A  (cytosol)
   Genes: g.2499.peg.3994 or (g.2499.peg.2242 and g.2499.peg.175)

4. Peptidoglycan subunit synthesis
   Peptidoglycan polymer (n-1 subunits) + proton + Undecaprenyl-diphospho-N-acetylmuramoyl-(N-acetylglucosamine)-L-ala-D-glu-meso-2,6-diaminopimeloyl-D-ala-D-ala -> Peptidoglycan polymer (n subunits) + carbon dioxide + Undecaprenyl diphosphate  (cytosol)
   Genes: g.2499.peg.632 or g.2499.peg.2629

5. Tetradecanoyl-CoA(myristoyl)-glycerol-3-phosphate O-acyltransferase
   Glycerol 3-phosphate + Tetradecanoyl-CoA (n-C14:0CoA) <-> 1-tetradecanoyl-sn-glycerol 3-phosphate + Coenzyme A  (cytosol)
   Genes: g.2499.peg.3994 or (g.2499.peg.175 and g.2499.peg.2242)

6. myristoyl-lipoteichoic acid synthesis (n=24), linked, N-acetylglucosamine substituted, EC 2.7.8.-
   Myristoyllipoteichoic acid (n=24), linked, unsubstituted + 24 UDP-N-acetyl-alpha-D-glucosamine(2-) <-> 24 proton + Myristoyllipoteichoic acid (n=24), linked, N-acetyl-D-glucosamine + 24 UDP  (cytosol)
   Genes: g.2499.peg.2063

7. palmitoyl-lipoteichoic acid synthesis (n=24), linked, N-acetylglucosamine substituted, EC 2.7.8.-
   Palmitoyllipoteichoic acid (n=24), linked, unsubstituted + 24 UDP-N-acetyl-alpha-D-glucosamine(2-) <-> 24 proton + Palmitoyllipoteichoic acid (n=24), linked, N-acetyl-D-glucosamine + 24 UDP  (cytosol)
   Genes: g.2499.peg.2063

8. stearoyl-lipoteichoic acid synthesis (n=24), linked, N-acetylglucosamine substituted, EC 2.7.8.-
   Stearoyllipoteichoic acid (n=24), linked, unsubstituted + 24 UDP-N-acetyl-alpha-D-glucosamine(2-) <-> 24 proton + Stearoyllipoteichoic acid (n=24), linked, N-acetyl-D-glucosamine + 24 UDP  (cytosol)
   Genes: g.2499.peg.2063

9. anteisopentadecanoyl-lipoteichoic acid synthesis (n=24), linked, N-acetylglucosamine substituted, EC 2.7.8.-
   Anteisopentadecanoyllipoteichoic acid (n=24), linked, unsubstituted + 24 UDP-N-acetyl-alpha-D-glucosamine(2-) <-> Anteisopentadecanoyllipoteichoic acid (n=24), linked, N-acetyl-D-glucosamine + 24 proton + 24 UDP  (cytosol)
   Genes: g.2499.peg.2063

10. anteisoheptadecanoyl-lipoteichoic acid synthesis (n=24), linked, N-acetylglucosamine substituted, EC 2.7.8.-
   Anteisoheptadecanoyllipoteichoic acid (n=24), linked, unsubstituted + 24 UDP-N-acetyl-alpha-D-glucosamine(2-) <-> Anteisoheptadecanoyllipoteichoic acid (n=24), linked, N-acetyl-D-glucosamine + 24 proton + 24 UDP  (cytosol)
   Genes: g.2499.peg.2063

11. isotetradecanoyl-lipoteichoic acid synthesis (n=24), linked, N-acetylglucosamine substituted, EC 2.7.8.-
   Isotetradecanoyllipoteichoic acid (n=24), linked, unsubstituted + 24 UDP-N-acetyl-alpha-D-glucosamine(2-) <-> 24 proton + Isotetradecanoyllipoteichoic acid (n=24), linked, N-acetyl-D-glucosamine + 24 UDP  (cytosol)
   Genes: g.2499.peg.2063

12. isopentadecanoyl-lipoteichoic acid synthesis (n=24), linked, N-acetylglucosamine substituted, EC 2.7.8.-
   Isopentadecanoyllipoteichoic acid (n=24), linked, unsubstituted + 24 UDP-N-acetyl-alpha-D-glucosamine(2-) <-> 24 proton + Isopentadecanoyllipoteichoic acid (n=24), linked, N-acetyl-D-glucosamine + 24 UDP  (cytosol)
   Genes: g.2499.peg.2063

13. isohexadecanoyl-lipoteichoic acid synthesis (n=24), linked, N-acetylglucosamine substituted, EC 2.7.8.-
   Isohexadecanoyllipoteichoic acid (n=24), linked, unsubstituted + 24 UDP-N-acetyl-alpha-D-glucosamine(2-) <-> 24 proton + Isohexadecanoyllipoteichoic acid (n=24), linked, N-acetyl-D-glucosamine + 24 UDP  (cytosol)
   Genes: g.2499.peg.2063

14. isoheptadecanoyl-lipoteichoic acid synthesis (n=24), linked, N-acetylglucosamine substituted, EC 2.7.8.-
   Isoheptadecanoyllipoteichoic acid (n=24), linked, unsubstituted + 24 UDP-N-acetyl-alpha-D-glucosamine(2-) <-> 24 proton + Isoheptadecanoyllipoteichoic acid (n=24), linked, N-acetyl-D-glucosamine + 24 UDP  (cytosol)
   Genes: g.2499.peg.2063

Genes: g.2499.peg.354, g.2499.peg.2979, g.2499.peg.3994, g.2499.peg.2242, g.2499.peg.175, g.2499.peg.632, g.2499.peg.2629, g.2499.peg.2063

Subsystem: Cell wall biosynthesis